cell-surface glycoconjugate-linked phosphocholine biosynthesis in an organism or community that the file does not name
Subsystem of B_producta (DriesClose/Validation-PaRMMoSaHN), a genome-scale metabolic model of an organism or community that the file does not name. It holds 3 reactions and 2 genes.

1. ATP:choline phosphotransferase, EC 2.7.1.32
   ATP + Choline -> H+ + ADP + Phosphocholine  (cytosol)
   Genes: OCPOBL_20265
   KEGG R01021; MetaNetX MNXR96702

2. CTP:choline-phosphate cytidylyltransferase, EC 2.7.7.15
   CTP + Phosphocholine <-> PPi + CDPcholine  (cytosol)
   Genes: OCPOBL_20270
   KEGG R01890; MetaNetX MNXR96686

3. CTP:choline-phosphate cytidylyltransferase, EC 2.7.7.15
   CTP + 2-Trimethylaminoethylphosphonate <-> PPi + CMP-2-trimethylaminoethylphosphonate  (cytosol)
   Genes: OCPOBL_20270
   KEGG R02590; MetaNetX MNXR107600

Genes: OCPOBL_20265, OCPOBL_20270